De Novo Triacylglycerol Biosynthesis TG(18:3(6Z,9Z,12Z)/20:2(11Z,14Z)/20:3(8Z,11Z,14Z)) (SMP0066952, PW067962)

Organism: Mus musculus
Category: Metabolic

Summary
A triglyceride (TG, triacylglycerol, TAG, or triacylglyceride) is an ester derived from glycerol and three fatty acids. Triglycerides are the main constituents of body fat in humans and other animals, as well as vegetable fat. They are also present in the blood to enable the bidirectional transference of adipose fat and blood glucose from the liver, and are a major component of human skin oils (Wikipedia). De novo biosynthesis of triglycerides is also known as the phosphatidic acid pathway, and it is mainly associated with the liver and adipose tissue. All membrane-localized enzymes are coloured dark green in the image. First, dihydroxyacetone phosphate (or glycerone phosphate) from glycolysis is used by the cytosolic enzyme glycerol-3-phosphate dehydrogenase [NAD(+)] to synthesize sn-glycerol 3-phosphate. Second, the mitochondrial outer membrane enzyme glycerol-3-phosphate acyltransferase esterifies an acyl-group to the sn-1 position of sn-glycerol 3-phosphate to form 1-acyl-sn-glycerol 3-phosphate (lysophosphatidic acid or LPA). The next three steps are localized to the endoplasmic reticulum membrane. The enzyme 1-acyl-sn-glycerol-3-phosphate acyltransferase converts LPA into phosphatidic acid (1,2-diacyl-sn-glycerol 3-phosphate) by esterifying an acyl-group to the sn-2 position of the glycerol backbone. Next, magnesium-dependent phosphatidate phosphatase catalyzes the conversion of phosphatidic acid into diacylglycerol. Last, the enzyme diacylglycerol O-acyltransferase synthesizes triacylglycerol from diacylglycerol and a fatty acyl-CoA.

Steps
1. NADH + Dihydroxyacetone phosphate + Hydrogen Ion => NAD + Glycerol 3-phosphate; enzyme: Glycerol-3-phosphate dehydrogenase [NAD(+)], cytoplasmic (Gpd1)
2. gamma-Linolenoyl-CoA + Glycerol 3-phosphate => Coenzyme A + LPA(18:3(6Z,9Z,12Z)/0:0); enzyme: Glycerol-3-phosphate acyltransferase 1, mitochondrial (Gpam)
3. Transport: LPA(18:3(6Z,9Z,12Z)/0:0) [Mitochondrial Outer Membrane] => LPA(18:3(6Z,9Z,12Z)/0:0) [Endoplasmic Reticulum Membrane]
4. LPA(18:3(6Z,9Z,12Z)/0:0) + Eicosadienoyl-CoA => Coenzyme A + PA(18:3(6Z,9Z,12Z)/20:2(11Z,14Z)); enzyme: 1-acyl-sn-glycerol-3-phosphate acyltransferase beta (Agpat2)
5. PA(18:3(6Z,9Z,12Z)/20:2(11Z,14Z)) + Water => DG(18:3(6Z,9Z,12Z)/20:2(11Z,14Z)/0:0) + Phosphate; enzyme: Phosphatidate phosphatase LPIN1 (Lpin1)
6. DG(18:3(6Z,9Z,12Z)/20:2(11Z,14Z)/0:0) + Dihomo-gamma-Linolenoyl-CoA => TG(18:3(6Z,9Z,12Z)/20:2(11Z,14Z)/20:3(8Z,11Z,14Z)) + Coenzyme A; enzyme: Diacylglycerol O-acyltransferase 1 (Dgat1)

Linked pathways
Glycolysis via Dihydroxyacetone phosphate

Proteins
Diacylglycerol O-acyltransferase 1 (Dgat1, Q9Z2A7); Glycerol-3-phosphate acyltransferase 1, mitochondrial (Gpam, Q61586); Phosphatidate phosphatase LPIN1 (Lpin1, Q91ZP3); 1-acyl-sn-glycerol-3-phosphate acyltransferase beta (Agpat2, Q8K3K7); Glycerol-3-phosphate dehydrogenase [NAD(+)], cytoplasmic (Gpd1, P13707)

Metabolites
Coenzyme A; DG(18:3(6Z,9Z,12Z)/20:2(11Z,14Z)/0:0); Dihomo-gamma-Linolenoyl-CoA; Dihydroxyacetone phosphate; Eicosadienoyl-CoA; Glycerol 3-phosphate; Hydrogen Ion; LPA(18:3(6Z,9Z,12Z)/0:0); NAD; NADH; PA(18:3(6Z,9Z,12Z)/20:2(11Z,14Z)); Phosphate; TG(18:3(6Z,9Z,12Z)/20:2(11Z,14Z)/20:3(8Z,11Z,14Z)); Water; gamma-Linolenoyl-CoA